De Novo Triacylglycerol Biosynthesis TG(i-21:0/14:0/18:0) (SMP0111317, PW112360)

Organism: Bos taurus
Category: Metabolite Pathway / Metabolic
Propagated by homology from SMP0040802

Description:
A triglyceride (TG, triacylglycerol, TAG, or triacylglyceride) is an ester derived from glycerol and three fatty acids. Triglycerides are the main constituents of body fat in humans and other animals, as well as vegetable fat. They are also present in the blood to enable the bidirectional transference of adipose fat and blood glucose from the liver, and are a major component of human skin oils (Wikipedia). De novo biosynthesis of triglycerides is also known as the phosphatidic acid pathway, and it is mainly associated with the liver and adipose tissue. All membrane-localized enzymes are coloured dark green in the image. First, dihydroxyacetone phosphate (or glycerone phosphate) from glycolysis is used by the cytosolic enzyme glycerol-3-phosphate dehydrogenase [NAD(+)] to synthesize sn-glycerol 3-phosphate. Second, the mitochondrial outer membrane enzyme glycerol-3-phosphate acyltransferase esterifies an acyl-group to the sn-1 position of sn-glycerol 3-phosphate to form 1-acyl-sn-glycerol 3-phosphate (lysophosphatidic acid or LPA). The next three steps are localized to the endoplasmic reticulum membrane. The enzyme 1-acyl-sn-glycerol-3-phosphate acyltransferase converts LPA into phosphatidic acid (1,2-diacyl-sn-glycerol 3-phosphate) by esterifying an acyl-group to the sn-2 position of the glycerol backbone. Next, magnesium-dependent phosphatidate phosphatase catalyzes the conversion of phosphatidic acid into diacylglycerol. Last, the enzyme diacylglycerol O-acyltransferase synthesizes triacylglycerol from diacylglycerol and a fatty acyl-CoA.

Proteins:
Glycerol-3-phosphate dehydrogenase [NAD(+)], cytoplasmic (GPD1, Q5EA88); Dihydroxyacetone phosphate acyltransferase (GNPAT, A4IF87); Lipin 1 (LPIN1, E1BPE8); Diacylglycerol O-acyltransferase 1 (DGAT1, Q8MK44); 1-acyl-sn-glycerol-3-phosphate acyltransferase alpha (AGPAT1, Q95JH2)

Metabolites:
Coenzyme A; DG(i-21:0/14:0/0:0); Dihydroxyacetone phosphate; Glycerol 3-phosphate; Hydrogen Ion; Isoheneicosanoyl-CoA; LPA(i-21:0/0:0); NAD; NADH; PA(i-21:0/14:0); Phosphate; Stearoyl-CoA; TG(i-21:0/14:0/18:0); Tetradecanoyl-CoA; Water

Steps:
1. NADH + Dihydroxyacetone phosphate + Hydrogen Ion => NAD + Glycerol 3-phosphate; enzyme: Glycerol-3-phosphate dehydrogenase [NAD(+)], cytoplasmic (GPD1)
2. Isoheneicosanoyl-CoA + Glycerol 3-phosphate => Coenzyme A + LPA(i-21:0/0:0); enzyme: Dihydroxyacetone phosphate acyltransferase (GNPAT)
3. Transport: LPA(i-21:0/0:0) [Mitochondrial Outer Membrane] => LPA(i-21:0/0:0) [Endoplasmic Reticulum Membrane]
4. LPA(i-21:0/0:0) + Tetradecanoyl-CoA => Coenzyme A + PA(i-21:0/14:0); enzyme: 1-acyl-sn-glycerol-3-phosphate acyltransferase alpha (AGPAT1)
5. Water + PA(i-21:0/14:0) => DG(i-21:0/14:0/0:0) + Phosphate; enzyme: Lipin 1 (LPIN1)
6. DG(i-21:0/14:0/0:0) + Stearoyl-CoA => TG(i-21:0/14:0/18:0) + Coenzyme A; enzyme: Diacylglycerol O-acyltransferase 1 (DGAT1)

Linked pathways:
Glycolysis via Dihydroxyacetone phosphate

References:
PMID 8944226, PMID 16305752, PMID 11860120, PMID 19393038, PMID 11827942, PMID 12077321